Cardiolipin Biosynthesis CL(10:0/i-14:0/16:0/i-24:0) (SMP0181079)

Organism: Homo sapiens
Category: Metabolite Pathway / Metabolic

Description:
Cardiolipin (CL) is an important component of the inner mitochondrial membrane where it constitutes about 20% of the total lipid composition. It is essential for the optimal function of numerous enzymes that are involved in mitochondrial energy metabolism (Wikipedia). Cardiolipin biosynthesis occurs mainly in the mitochondria, but there also exists an alternative synthesis route for CDP-diacylglycerol that takes place in the endoplasmic reticulum. This second route may supplement this pathway. All membrane-localized enzymes are coloured dark green in the image. First, dihydroxyacetone phosphate (or glycerone phosphate) from glycolysis is used by the cytosolic enzyme glycerol-3-phosphate dehydrogenase [NAD(+)] to synthesize sn-glycerol 3-phosphate. Second, the mitochondrial outer membrane enzyme glycerol-3-phosphate acyltransferase esterifies an acyl-group to the sn-1 position of sn-glycerol 3-phosphate to form 1-acyl-sn-glycerol 3-phosphate (lysophosphatidic acid or LPA). Third, the enzyme 1-acyl-sn-glycerol-3-phosphate acyltransferase converts LPA into phosphatidic acid (PA or 1,2-diacyl-sn-glycerol 3-phosphate) by esterifying an acyl-group to the sn-2 position of the glycerol backbone. PA is then transferred to the inner mitochondrial membrane to continue cardiolipin synthesis. Fourth, magnesium-dependent phosphatidate cytidylyltransferase catalyzes the conversion of PA into CDP-diacylglycerol. Fifth, CDP-diacylglycerol--glycerol-3-phosphate 3-phosphatidyltransferase synthesizes phosphatidylglycerophosphate (PGP). Sixth, phosphatidylglycerophosphatase and protein-tyrosine phosphatase dephosphorylates PGP to form phosphatidylglycerol (PG). Last, cardiolipin synthase catalyzes the synthesis of cardiolipin by transferring a phosphatidyl group from a second CDP-diacylglycerol to PG. It requires a divalent metal cation cofactor.

Proteins:
Glycerol-3-phosphate dehydrogenase [NAD(+)], cytoplasmic (GPD1, P21695); 1-Acyl-sn-glycerol-3-phosphate acyltransferase epsilon (AGPAT5, Q9NUQ2); Phosphatidate cytidylyltransferase 2 (CDS2, O95674); CDP-diacylglycerol--glycerol-3-phosphate 3-phosphatidyltransferase, mitochondrial (PGS1, Q32NB8); Phosphatidylglycerophosphatase and protein-tyrosine phosphatase 1 (PTPMT1, Q8WUK0); Cardiolipin synthase (CRLS1, Q9UJA2); Glycerol-3-phosphate acyltransferase

Genes in the diagram:
GPAM

Metabolites:
Coenzyme A; Cytidine monophosphate; Cytidine triphosphate; Decanoyl-CoA; Dihydroxyacetone phosphate; Glycerol 3-phosphate; Hydrogen Ion; Isotetradecanoyl-CoA; LysoPA(10:0/0:0); NAD; NADH; PA(10:0/i-14:0); PG(16:0/16:0); Phosphate; Pyrophosphate; Water

Reactions among these elements:
1. Dihydroxyacetone phosphate + NADH => Glycerol 3-phosphate + NAD; catalysed by Glycerol-3-phosphate dehydrogenase [NAD(+)], cytoplasmic (GPD1)
2. Decanoyl-CoA + Glycerol 3-phosphate => Coenzyme A + LysoPA(10:0/0:0); catalysed by Glycerol-3-phosphate acyltransferase (GPAM), glycerol-3-phosphate acyltransferase
3. LysoPA(10:0/0:0) + Isotetradecanoyl-CoA => Coenzyme A + PA(10:0/i-14:0); catalysed by 1-Acyl-sn-glycerol-3-phosphate acyltransferase epsilon

References:
PMID 16678169, PMID 21173190, PMID 22409430, PMID 18238778, PMID 16460752, PMID 24549054, PMID 7772607, PMID 14702039, PMID 17974005